One subsystem of Path2Models BMID000000140880, a genome-scale metabolic model of Pelobacter propionicus (strain DSM 2379): 24 reactions and 21 genes.
The model assigns no subsystems; reactions are grouped by the KEGG pathway of their KEGG reaction, so a group may be only a fragment of its pathway. Arrows are two-way because the pipeline did not curate directions.

1. R03898, EC 4.2.1.35
   H2O + citraconate(2-) <-> D-erythro-3-methylmalate(2-)  (intracellular)
   Genes: Ppro_0623 or Ppro_0624 or Ppro_1926 or Ppro_1927
   KEGG R03898

2. (2R,3S)-3-methylmalate:NAD+ oxidoreductase, EC 1.1.1.85, 1.1.1.n5
   NADH(2-) + CO(2) + 2-oxobutanoate <-> D-erythro-3-methylmalate(2-) + NAD(+)  (intracellular)
   Genes: Ppro_0045
   KEGG R00994

3. 3-Isopropylmalate:NAD+ oxidoreductase, EC 1.1.1.85
   H(+) + NADH(2-) + (2S)-2-isopropyl-3-oxosuccinate(2-) <-> NAD(+) + (2R,3S)-3-isopropylmalate(2-)  (intracellular)
   Genes: Ppro_0045 or MetaCyc_GHL0_45_MONOMER
   KEGG R04426

4. 3-Isopropylmalate hydro-lyase, EC 4.2.1.33
   (2R,3S)-3-isopropylmalate(2-) <-> 2-isopropylmaleate(2-) + H2O  (intracellular)
   Genes: Ppro_0623 or Ppro_0624 or Ppro_1926 or Ppro_1927 or MetaCyc_GHL0_629_MONOMER or MetaCyc_GHL0_1960_MONOMER
   KEGG R04001

5. 2-Isopropylmalate hydro-lyase, EC 4.2.1.33
   (2S)-2-isopropylmalate(2-) <-> 2-isopropylmaleate(2-) + H2O  (intracellular)
   Genes: Ppro_0623 or Ppro_0624 or Ppro_1926 or Ppro_1927 or MetaCyc_GHL0_629_MONOMER or MetaCyc_GHL0_1960_MONOMER
   KEGG R03968

6. L-leucine:NAD+ oxidoreductase (deaminating), EC 1.4.1.9
   H(+) + NADH(2-) + NH4(+) + 4-methyl-2-oxopentanoate <-> L-leucine zwitterion + H2O + NAD(+)  (intracellular)
   Genes: Ppro_1335
   KEGG R01088

7. L-Leucine:2-oxoglutarate aminotransferase, EC 2.6.1.42, 2.6.1.6, 2.6.1.67
   4-methyl-2-oxopentanoate + L-glutamate <-> L-leucine zwitterion + 2-oxoglutarate  (intracellular)
   Genes: Ppro_1335 or MetaCyc_GHL0_1359_MONOMER
   KEGG R01090

8. L-Valine:2-oxoglutarate aminotransferase, EC 2.6.1.42, 2.6.1.6
   3-methyl-2-oxobutanoate + L-glutamate <-> L-valine zwitterion + 2-oxoglutarate  (intracellular)
   Genes: Ppro_1335 or MetaCyc_GHL0_1359_MONOMER
   KEGG R01214

9. L-Isoleucine:2-oxoglutarate aminotransferase, EC 2.6.1.42, 2.6.1.67
   2-oxoglutarate + L-isoleucine zwitterion <-> (S)-3-methyl-2-oxovalerate + L-glutamate  (intracellular)
   Genes: Ppro_1335 or MetaCyc_GHL0_1359_MONOMER
   KEGG R02199

10. (R)-2,3-Dihydroxy-3-methylpentanoate hydro-lyase, EC 4.2.1.9
   H2O + (S)-3-methyl-2-oxovalerate <-> (2R,3R)-2,3-dihydroxy-3-methylpentanoate  (intracellular)
   Genes: Ppro_2559 or MetaCyc_GHL0_2599_MONOMER
   KEGG R05070

11. (R)-2,3-Dihydroxy-3-methylpentanoate:NADP+ oxidoreductase (isomerizing), EC 1.1.1.86
   H(+) + (R)-3-hydroxy-3-methyl-2-oxopentanoate + NADPH <-> (2R,3R)-2,3-dihydroxy-3-methylpentanoate + NADP(+)  (intracellular)
   Genes: Ppro_2555
   KEGG R05068

12. (R)-2,3-Dihydroxy-3-methylbutanoate:NADP+ oxidoreductase (isomerizing), EC 1.1.1.86
   H(+) + 3-hydroxy-3-methyl-2-oxobutanoate + NADPH <-> NADP(+) + 2,3-dihydroxy-3-methylbutanoate  (intracellular)
   Genes: Ppro_2555
   KEGG R04440

13. 2,3-Dihydroxy-3-methylbutanoate hydro-lyase, EC 4.2.1.9
   2,3-dihydroxy-3-methylbutanoate <-> H2O + 3-methyl-2-oxobutanoate  (intracellular)
   Genes: Ppro_2559 or MetaCyc_GHL0_2599_MONOMER
   KEGG R01209, R04441

14. acetyl-CoA:3-methyl-2-oxobutanoate C-acetyltransferase (thioester-hydrolysing, carboxymethyl-forming), EC 2.3.3.13, 4.1.3.12
   H2O + acetyl-CoA(4-) + 3-methyl-2-oxobutanoate <-> H(+) + CoA + (2S)-2-isopropylmalate(2-)  (intracellular)
   Genes: Ppro_0478 or MetaCyc_GHL0_482_MONOMER
   KEGG R01213

15. L-Valine:pyruvate aminotransferase, EC 2.6.1.66
   3-methyl-2-oxobutanoate + L-alanine zwitterion <-> L-valine zwitterion + pyruvate  (intracellular)
   Genes: Ppro_1335
   KEGG R01215

16. pyruvate:2-oxobutanoate acetaldehydetransferase (decarboxylating), EC 2.2.1.6, 4.1.3.18
   H(+) + 2-oxobutanoate + pyruvate <-> (S)-2-hydroxy-2-ethyl-3-oxobutanoate + CO(2)  (intracellular)
   Genes: Ppro_2556 or Ppro_2557 or Ppro_2558 or MetaCyc_GHL0_2596_MONOMER or MetaCyc_GHL0_2597_MONOMER or MetaCyc_GHL0_2598_MONOMER
   KEGG R08648

17. (S)-2-Aceto-2-hydroxybutanoate:NADP+ oxidoreductase (isomerizing), EC 1.1.1.86, 5.4.99.3
   (S)-2-hydroxy-2-ethyl-3-oxobutanoate <-> (R)-3-hydroxy-3-methyl-2-oxopentanoate  (intracellular)
   Genes: Ppro_2555
   KEGG R05069

18. pyruvate:pyruvate acetaldehydetransferase (decarboxylating), EC 2.2.1.6, 4.1.3.18
   H(+) + 2 pyruvate <-> CO(2) + 2-acetyllactate  (intracellular)
   Genes: Ppro_2556 or Ppro_2557 or Ppro_2558 or MetaCyc_GHL0_2596_MONOMER or MetaCyc_GHL0_2597_MONOMER or MetaCyc_GHL0_2598_MONOMER
   KEGG R00006, R00226

19. 2-Acetolactate methylmutase, EC 1.1.1.86, 5.4.99.3
   3-hydroxy-3-methyl-2-oxobutanoate <-> 2-acetyllactate  (intracellular)
   Genes: Ppro_2555
   KEGG R03052, R05071

20. R01652, EC 1.1.1.85
   H(+) + (2S)-2-isopropyl-3-oxosuccinate(2-) <-> CO(2) + 4-methyl-2-oxopentanoate  (intracellular)
   Genes: Ppro_0045
   KEGG R01652

21. L-Valine:NAD+ oxidoreductase(deaminating), EC 1.4.1.23, 1.4.1.9
   H(+) + NADH(2-) + NH4(+) + 3-methyl-2-oxobutanoate <-> L-valine zwitterion + H2O + NAD(+)  (intracellular)
   Genes: Ppro_1335
   KEGG R01434

22. L-Isoleucine:NAD+ oxidoreductase(deaminating), EC 1.4.1.9
   H2O + L-isoleucine zwitterion + NAD(+) <-> H(+) + NADH(2-) + NH4(+) + (S)-3-methyl-2-oxovalerate  (intracellular)
   Genes: Ppro_1335
   KEGG R02196

23. L-threonine ammonia-lyase (2-oxobutanoate-forming), EC 4.3.1.19
   NH4(+) + 2-oxobutanoate <-> L-threonine zwitterion  (intracellular)
   KEGG R00996

24. (R)-2-Methylmalate hydro-lyase, EC 4.2.1.35
   H2O + citraconate(2-) <-> D-citramalate(2-)  (intracellular)
   Genes: Ppro_0623 or Ppro_0624 or Ppro_1926 or Ppro_1927
   KEGG R03896

Genes: Ppro_1335, MetaCyc_GHL0_1359_MONOMER, Ppro_0623, Ppro_0624, Ppro_1926, Ppro_1927, Ppro_0045, Ppro_2555, MetaCyc_GHL0_629_MONOMER, MetaCyc_GHL0_1960_MONOMER, MetaCyc_GHL0_45_MONOMER, Ppro_0478, MetaCyc_GHL0_482_MONOMER, Ppro_2559, MetaCyc_GHL0_2599_MONOMER, Ppro_2556, Ppro_2557, Ppro_2558, MetaCyc_GHL0_2596_MONOMER, MetaCyc_GHL0_2597_MONOMER, MetaCyc_GHL0_2598_MONOMER

Subsystem: Valine, leucine and isoleucine biosynthesis